A KEGG organism pathway
Organism: Flavobacteriaceae bacterium 3519-10 (Prokaryotes > Bacteria > Bacteroidota > unclassified Flavobacteriaceae)
Projected from a reference pathway through KEGG orthologs, so not all of it need apply to this organism.

Reaction sequence 1
Step 1: D-Ribulose 5-phosphate <=> D-Arabinose 5-phosphate. D-Arabinose 5-phosphate <=> D-Ribulose 5-phosphate (R01530, EC 5.3.1.13). Catalysed by arabinose-5-phosphate isomerase: FIC_01604.
Step 2: D-Arabinose 5-phosphate => 3-Deoxy-D-manno-octulosonate 8-phosphate. 3-Deoxy-D-manno-octulosonate 8-phosphate + Orthophosphate <=> Phosphoenolpyruvate + D-Arabinose 5-phosphate + H2O (R03254, EC 2.5.1.55). Catalysed by 2-dehydro-3-deoxyphosphooctonate aldolase (KDO 8-P synthase): FIC_01303.
Step 3: 3-Deoxy-D-manno-octulosonate 8-phosphate => 3-Deoxy-D-manno-octulosonate. 3-Deoxy-D-manno-octulosonate 8-phosphate + H2O <=> 3-Deoxy-D-manno-octulosonate + Orthophosphate (R03350, EC 3.1.3.45). Catalysed by 3-deoxy-D-manno-octulosonate 8-phosphate phosphatase (KDO 8-P phosphatase): FIC_02544.
Step 4: 3-Deoxy-D-manno-octulosonate => CMP-3-deoxy-D-manno-octulosonate. CTP + 3-Deoxy-D-manno-octulosonate <=> Diphosphate + CMP-3-deoxy-D-manno-octulosonate (R03351, EC 2.7.7.38). Catalysed by 3-deoxy-manno-octulosonate cytidylyltransferase (CMP-KDO synthetase): FIC_01430.

Reaction sequence 2
Step 1: D-Glucose 1-phosphate => dTDP-glucose. dTTP + D-Glucose 1-phosphate <=> Diphosphate + dTDP-glucose (R02328, EC 2.7.7.24). Catalysed by glucose-1-phosphate thymidylyltransferase: FIC_00223, FIC_01928.
Step 2: dTDP-glucose => dTDP-4-oxo-6-deoxy-D-glucose. dTDP-glucose <=> dTDP-4-oxo-6-deoxy-D-glucose + H2O (R06513, EC 4.2.1.46). Catalysed by dTDP-glucose 4,6-dehydratase: FIC_01929.
Step 3: dTDP-4-oxo-6-deoxy-D-glucose <=> dTDP-4-dehydro-beta-L-rhamnose (R06514, EC 5.1.3.13). Catalysed by dTDP-4-dehydrorhamnose 3,5-epimerase: FIC_01930.
Step 4: dTDP-4-dehydro-beta-L-rhamnose => dTDP-L-rhamnose. dTDP-L-rhamnose + NADP+ <=> dTDP-4-dehydro-beta-L-rhamnose + NADPH + H+ (R02777, EC 1.1.1.133). Catalysed by dTDP-4-dehydrorhamnose reductase: FIC_00200.

Reaction sequence 3
Step 1: UDP-N-acetyl-alpha-D-glucosamine => UDP-N-acetyl-2-amino-2-deoxy-D-glucuronate. UDP-N-acetyl-alpha-D-glucosamine + 2 NAD+ + H2O <=> UDP-N-acetyl-2-amino-2-deoxy-D-glucuronate + 2 NADH + 2 H+ (R00421, EC 1.1.1.136). Catalysed by UDP-N-acetyl-D-glucosamine/UDP-N-acetyl-D-galactosamine dehydrogenase: FIC_00330.
Step 2: UDP-N-acetyl-2-amino-2-deoxy-D-glucuronate <=> UDP-N-acetyl-D-galactosaminuronic acid (R08706, EC 5.1.3.45). Catalysed by UDP-N-acetylglucosamine/UDP-N-acetyl-alpha-D-glucosaminouronate 4-epimerase: FIC_00329.
Step 3: From the substrate of step 1: UDP-N-acetyl-alpha-D-glucosamine <=> UDP-N-acetyl-D-galactosamine (R00418, EC 5.1.3.7). Catalysed by UDP-N-acetylglucosamine/UDP-N-acetyl-alpha-D-glucosaminouronate 4-epimerase: FIC_00329.
Step 4: UDP-N-acetyl-D-galactosamine => UDP-N-acetyl-D-galactosaminuronic acid. UDP-N-acetyl-D-galactosamine + 2 NAD+ + H2O <=> UDP-N-acetyl-D-galactosaminuronic acid + 2 NADH + 2 H+ (R06894, EC 1.1.1.-). Catalysed by UDP-N-acetyl-D-glucosamine/UDP-N-acetyl-D-galactosamine dehydrogenase: FIC_00330.

Reaction sequence 4 (genes listed for only part of it)
Step 1: UDP-N-acetyl-alpha-D-glucosamine => UDP-N-acetyl-2-amino-2-deoxy-D-glucuronate. Reaction R00421 (FIC_00330), as in step 1 of reaction sequence 3.
Step 2: UDP-N-acetyl-2-amino-2-deoxy-D-glucuronate => UDP-2-acetamido-2-deoxy-alpha-D-ribo-hex-3-uluronate. UDP-N-acetyl-2-amino-2-deoxy-D-glucuronate + NAD+ <=> UDP-2-acetamido-2-deoxy-alpha-D-ribo-hex-3-uluronate + NADH + H+ (R10140, EC 1.1.1.335). Catalysed by UDP-N-acetyl-2-amino-2-deoxyglucuronate dehydrogenase: FIC_01931.
Step 3: UDP-2-acetamido-2-deoxy-alpha-D-ribo-hex-3-uluronate => UDP-2-acetamido-3-amino-2,3-dideoxy-alpha-D-glucuronate. UDP-2-acetamido-2-deoxy-alpha-D-ribo-hex-3-uluronate + L-Glutamate <=> UDP-2-acetamido-3-amino-2,3-dideoxy-alpha-D-glucuronate + 2-Oxoglutarate (R10141, EC 2.6.1.98). Catalysed by UDP-2-acetamido-2-deoxy-ribo-hexuluronate aminotransferase: FIC_00597.
Step 4: UDP-2-acetamido-3-amino-2,3-dideoxy-alpha-D-glucuronate => UDP-2,3-diacetamido-2,3-dideoxy-alpha-D-glucuronate. Reaction R10100. No gene is listed for this step.
Step 5: UDP-2,3-diacetamido-2,3-dideoxy-alpha-D-glucuronate => UDP-2,3-diacetamido-2,3-dideoxy-alpha-D-mannuronate. Reaction R09600. No gene is listed for this step.

Further reactions
* UDP-glucose => UDP-glucuronate. UDP-glucose + H2O + 2 NAD+ <=> UDP-glucuronate + 2 NADH + 2 H+ (R00286, EC 1.1.1.22). Catalysed by UDPglucose 6-dehydrogenase: FIC_00331, FIC_02322.
* dTDP-4-amino-4,6-dideoxy-D-glucose => dTDP-4-acetamido-4,6-dideoxy-D-glucose. Acetyl-CoA + dTDP-4-amino-4,6-dideoxy-D-glucose <=> CoA + dTDP-4-acetamido-4,6-dideoxy-D-glucose (R10174, EC 2.3.1.209). Catalysed by dTDP-4-amino-4,6-dideoxy-D-glucose acyltransferase: FIC_00350.
* D-Mannose 1-phosphate <=> GDP-mannose. GTP + D-Mannose 1-phosphate <=> Diphosphate + GDP-mannose (R00885, EC 2.7.7.13). Catalysed by mannose-1-phosphate guanylyltransferase: FIC_02521.

Compounds on the reference map, across all species
UDP-glucose; UDP-N-acetyl-alpha-D-glucosamine; UDP-alpha-D-galactose; D-Fructose 6-phosphate; GDP-mannose; D-Glucose 1-phosphate; CMP-N-acetylneuraminate; UDP-glucuronate; UDP-N-acetyl-D-galactosamine; N-Acetylneuraminate; D-Mannose 6-phosphate; GDP-L-fucose; CDP-glucose; UDP-D-galacturonate; D-Mannose 1-phosphate; N-Acetyl-D-mannosamine; dTDP-4-dehydro-beta-L-rhamnose; dTDP-glucose; UDP-N-acetyl-D-mannosamine; CDP-4-dehydro-6-deoxy-D-glucose; GDP-4-dehydro-6-deoxy-D-mannose; CDP-abequose; UDP-L-iduronate; GDP-6-deoxy-D-talose; GDP-6-deoxy-D-mannose; dTDP-6-deoxy-beta-L-talose; dTDP-L-rhamnose; CDP-3,6-dideoxy-D-glucose; CDP-3,6-dideoxy-D-mannose; UDP-alpha-D-galactofuranose; dTDP-4-amino-4,6-dideoxy-D-glucose; CDP-4-dehydro-3,6-dideoxy-D-glucose; dTDP-4-amino-4,6-dideoxy-D-galactose; N-Acetyl-alpha-D-glucosamine 1-phosphate; UDP-N-acetyl-2-amino-2-deoxy-D-glucuronate; UDP-2-acetamido-4-dehydro-2,6-dideoxyglucose; UDP-2-acetamido-4-amino-2,4,6-trideoxy-alpha-D-glucose; dTDP-4-acetamido-4,6-dideoxy-D-glucose; UDP-N-acetyl-D-mannosaminouronate; dTDP-D-fucose; dTDP-4-oxo-6-deoxy-D-glucose; dTDP-3-oxo-6-deoxy-D-glucose; dTDP-3-amino-3,6-dideoxy-D-glucose; UDP-N-acetyl-D-galactosaminuronic acid; CDP-4-dehydro-3,6-dideoxy-D-glucose epimer; CDP-ascarylose; UDP-2,3-diacetamido-2,3-dideoxy-alpha-D-glucuronate; UDP-2,3-diacetamido-2,3-dideoxy-alpha-D-mannuronate; UDP-2-acetamido-2,6-dideoxy-beta-L-arabino-hexos-4-ulose; dTDP-3-amino-3,6-dideoxy-alpha-D-galactopyranose; dTDP-3-dehydro-6-deoxy-alpha-D-galactopyranose; UDP-4-amino-4,6-dideoxy-N-acetyl-beta-L-altrosamine; UDP-2,4-bis(acetamido)-2,4,6-trideoxy-beta-L-altropyranose; 2,4-Bis(acetamido)-2,4,6-trideoxy-beta-L-altropyranose; Pseudaminic acid; CMP-pseudaminic acid; dTDP-3-acetamido-3,6-dideoxy-alpha-D-galactopyranose; UDP-2-acetamido-3-amino-2,3-dideoxy-alpha-D-glucuronate; UDP-2-acetamido-2-deoxy-alpha-D-ribo-hex-3-uluronate; dTDP-4-acetamido-4,6-dideoxy-alpha-D-galactose; GDP-4-dehydro-3,6-dideoxy-alpha-D-mannose; GDP-beta-L-colitose; GDP-4-amino-4,6-dideoxy-alpha-D-mannose; GDP-4-acetamido-4,6-dideoxy-alpha-D-mannose; dTDP-alpha-D-fucofuranose; UDP-2-acetamido-2,6-dideoxy-beta-L-talose; UDP-2-acetamido-2,6-dideoxy-beta-L-lyxo-4-hexulose; UDP-N-acetyl-beta-L-fucosamine; UDP-2-acetamido-2-deoxy-alpha-D-galacturonamide; UDP-2,3-dideoxy-2-acetamido-3-acetamidino-alpha-D-mannuronic acid; UDP-2-acetamido-4-(D-alanylamino)-2,4,6-trideoxy-alpha-D-glucopyranose; UDP-2-acetamido-4-(D-alanylamino)-2,4,6-trideoxy-alpha-D-mannopyranose; 2-Acetamido-4-(D-alanylamino)-2,4,6-trideoxy-D-mannopyranose; 5-N-Acetyl-7-N-(D-alanyl)-legionaminic acid; CMP-5-N-acetyl-7-N-(D-alanyl)-legionaminic acid; UDP-2,4-diacetamido-2,4,6-trideoxy-beta-L-idose; UDP-2,4-diacetamido-2,4,6-trideoxy-beta-L-gulose; 2,4-Diacetamido-2,4,6-trideoxy-beta-L-gulose; 5,7-Diacetamido-3,5,7,9-tetradeoxy-L-glycero-D-galacto-non-2-ulosonic acid; CMP-5,7-diacetamido-3,5,7,9-tetradeoxy-L-glycero-D-galacto-non-2-ulosonic acid; dTDP-3-acetamido-3,6-dideoxy-alpha-D-glucose; UDP-2-acetamido-2,6-dideoxy-beta-L-mannose; UDP-2-acetamido-2,6-dideoxy-beta-L-glucose; UDP-2-acetamido-2,6-dideoxy-alpha-D-galactose; UDP-2-acetamido-2,6-dideoxy-alpha-D-glucose; UDP-2,6-dideoxy-2-acetamidino-beta-L-galactose; UDP-4-amino-4,6-dideoxy-N-acetyl-beta-L-idosamine; GDP-N-formyl-alpha-D-perosamine; UDP-2-acetamido-4-amino-2,4,6-trideoxy-D-galactose; UDP-2-acetamido-2-deoxy-L-altruronic acid

Name of this pathway: O-Antigen nucleotide sugar biosynthesis - Flavobacteriaceae bacterium 3519-10
KEGG pathway fba00541
Class: Metabolism > Glycan biosynthesis and metabolism

The O-antigen is a repetitive glycan polymer with a repeat unit of two to six sugar residues, and comprises the outermost and immunogenic domain of the lipopolysaccharide (map00540). Most of the sugar residues are derived from nucleotide sugars and the genes for their biosynthesis seem to be well conserved among Gram-negative bacterial species. They include UDP-sugars synthesized from Glc-1P via UDP-Glc or from GlcNAc-1P via UDP-GlcNAc, GDP-sugars synthesized from Fru-6P via GDP-Man, and dTDP-sugars and CDP-sugars synthesized from Glc-1P via dTDP-Glc and CDP-Glc, respectively. CMP-sugars are also synthesized from UDP-GlcNAc. The O-antigen nucleotide sugar biosynthesis genes often form gene clusters with glycosyltransferase genes and other processing genes such as for translocation and polymerization.

Modules complete in this genome
* CMP-KDO biosynthesis, ribulose-5P => CMP-KDO (M00063)
* dTDP-L-Rha biosynthesis, Glc-1P => dTDP-L-Rha (M00793)
* UDP-GalNAcA biosynthesis, UDP-GlcNAc => UDP-GalNAcA (M01036)

Related pathways
* Amino sugar and nucleotide sugar metabolism
